Pathway: Biosynthesis of secondary metabolites - Candidatus Nanopelagicus limnae (part 1 of 2)
KEGG pathway abam01110
Organism: Candidatus Nanopelagicus limnae (Prokaryotes > Bacteria > Actinomycetota > Nanopelagicus)
Derived from the reference map by orthology, which does not show that the pathway is active here.
Class: Pathway map

Valine/isoleucine biosynthesis, pyruvate => valine / 2-oxobutanoate => isoleucine (module M00019, complete in this genome):
(1) Pyruvate <=> (S)-2-Acetolactate. (S)-2-Acetolactate + CO2 <=> 2 Pyruvate (R00226, EC 2.2.1.6). Catalysed by acetolactate synthase I/II/III large subunit: B1s21122_04560; acetolactate synthase I/III small subunit: B1s21122_04555.
(2) (S)-2-Acetolactate <=> 3-Hydroxy-3-methyl-2-oxobutanoic acid (R05071, EC 1.1.1.86). Catalysed by ketol-acid reductoisomerase: B1s21122_04550.
(3) 3-Hydroxy-3-methyl-2-oxobutanoic acid <=> (R)-2,3-Dihydroxy-3-methylbutanoate. (R)-2,3-Dihydroxy-3-methylbutanoate + NADP+ <=> 3-Hydroxy-3-methyl-2-oxobutanoic acid + NADPH + H+ (R04440, EC 1.1.1.86). Catalysed by ketol-acid reductoisomerase: B1s21122_04550.
  Alternative to steps 2-3: (S)-2-Acetolactate => (R)-2,3-Dihydroxy-3-methylbutanoate. (R)-2,3-Dihydroxy-3-methylbutanoate + NADP+ <=> (S)-2-Acetolactate + NADPH + H+ (R04439, EC 1.1.1.86). Catalysed by ketol-acid reductoisomerase: B1s21122_04550.
(4) (R)-2,3-Dihydroxy-3-methylbutanoate <=> 3-Methyl-2-oxobutanoic acid. (R)-2,3-Dihydroxy-3-methylbutanoate <=> 3-Methyl-2-oxobutanoic acid + H2O (R04441, EC 4.2.1.9). Catalysed by dihydroxy-acid dehydratase: ilvD (B1s21122_04565).
(5) 3-Methyl-2-oxobutanoic acid <=> L-Valine. L-Valine + 2-Oxoglutarate <=> 3-Methyl-2-oxobutanoic acid + L-Glutamate (R01214, EC 2.6.1.42). Catalysed by branched-chain amino acid aminotransferase: B1s21122_04535.
(6) New starting compound: 2-Oxobutanoate <=> (S)-2-Aceto-2-hydroxybutanoate. Pyruvate + 2-Oxobutanoate <=> (S)-2-Aceto-2-hydroxybutanoate + CO2 (R08648, EC 2.2.1.6). Catalysed by acetolactate synthase I/II/III large subunit: B1s21122_04560; acetolactate synthase I/III small subunit: B1s21122_04555.
(7) (S)-2-Aceto-2-hydroxybutanoate <=> (R)-3-Hydroxy-3-methyl-2-oxopentanoate (R05069, EC 1.1.1.86). Catalysed by ketol-acid reductoisomerase: B1s21122_04550.
(8) (R)-3-Hydroxy-3-methyl-2-oxopentanoate <=> (R)-2,3-Dihydroxy-3-methylpentanoate. (R)-2,3-Dihydroxy-3-methylpentanoate + NADP+ <=> (R)-3-Hydroxy-3-methyl-2-oxopentanoate + NADPH + H+ (R05068, EC 1.1.1.86). Catalysed by ketol-acid reductoisomerase: B1s21122_04550.
(9) (R)-2,3-Dihydroxy-3-methylpentanoate <=> (S)-3-Methyl-2-oxopentanoic acid. (R)-2,3-Dihydroxy-3-methylpentanoate <=> (S)-3-Methyl-2-oxopentanoic acid + H2O (R05070, EC 4.2.1.9). Catalysed by dihydroxy-acid dehydratase: ilvD.
(10) (S)-3-Methyl-2-oxopentanoic acid <=> L-Isoleucine. L-Isoleucine + 2-Oxoglutarate <=> (S)-3-Methyl-2-oxopentanoic acid + L-Glutamate (R02199, EC 2.6.1.42). Catalysed by branched-chain amino acid aminotransferase: B1s21122_04535.

Threonine biosynthesis, aspartate => homoserine => threonine (module M00018, complete in this genome):
(1) L-Aspartate <=> 4-Phospho-L-aspartate. ATP + L-Aspartate <=> ADP + 4-Phospho-L-aspartate (R00480, EC 2.7.2.4). Catalysed by aspartate kinase: B1s21122_06035.
(2) 4-Phospho-L-aspartate <=> L-Aspartate 4-semialdehyde. L-Aspartate 4-semialdehyde + Orthophosphate + NADP+ <=> 4-Phospho-L-aspartate + NADPH + H+ (R02291, EC 1.2.1.11). Catalysed by aspartate-semialdehyde dehydrogenase: B1s21122_06030.
(3) L-Aspartate 4-semialdehyde <=> L-Homoserine. L-Homoserine + NAD+ <=> L-Aspartate 4-semialdehyde + NADH + H+ (R01773, EC 1.1.1.3). Catalysed by homoserine dehydrogenase: B1s21122_05125. Alternatively: L-Homoserine + NADP+ <=> L-Aspartate 4-semialdehyde + NADPH + H+ (R01775, EC 1.1.1.3). Catalysed by homoserine dehydrogenase: B1s21122_05125.
(4) L-Homoserine <=> O-Phospho-L-homoserine. ATP + L-Homoserine <=> ADP + O-Phospho-L-homoserine (R01771, EC 2.7.1.39). Catalysed by homoserine kinase: B1s21122_05115.
(5) O-Phospho-L-homoserine <=> L-Threonine. O-Phospho-L-homoserine + H2O <=> L-Threonine + Orthophosphate (R01466, EC 4.2.3.1). Catalysed by threonine synthase: B1s21122_05120.

Lycopene biosynthesis, geranylgeranyl-PP => lycopene (module M00097, complete in this genome):
(1) Geranylgeranyl diphosphate <=> Prephytoene diphosphate. 2 Geranylgeranyl diphosphate <=> Diphosphate + Prephytoene diphosphate (R02065, EC 2.5.1.32). Catalysed by 15-cis-phytoene synthase: B1s21122_03940.
(2) Prephytoene diphosphate <=> 15-cis-Phytoene. Prephytoene diphosphate <=> Diphosphate + 15-cis-Phytoene (R04218, EC 2.5.1.32). Catalysed by 15-cis-phytoene synthase: B1s21122_03940.
(3) 15-cis-Phytoene <=> 15,9'-dicis-Phytofluene. Reaction R09653. No gene is listed for this step.
(4) 15,9'-dicis-Phytofluene <=> 9,15,9'-tricis-zeta-Carotene. Reaction R09654. No gene is listed for this step.
(5) 9,15,9'-tricis-zeta-Carotene <=> 9,9'-dicis-zeta-Carotene. Reaction R09655. No gene is listed for this step.
(6) 9,9'-dicis-zeta-Carotene <=> 7,9,9'-tricis-Neurosporene. Reaction R09656. No gene is listed for this step.
(7) 7,9,9'-tricis-Neurosporene <=> 7,9,7',9'-tetracis-Lycopene. Reaction R09658. No gene is listed for this step.
(8) 7,9,7',9'-tetracis-Lycopene <=> Lycopene. Reaction R07512. No gene is listed for this step.
(9) From the product of step 2: 15-cis-Phytoene <=> all-trans-Phytofluene. 15-cis-Phytoene + Acceptor <=> all-trans-Phytofluene + Reduced acceptor (R09692, EC 1.3.99.28, 1.3.99.29, 1.3.99.31). Catalysed by phytoene desaturase: B1s21122_03935.
(10) all-trans-Phytofluene <=> all-trans-zeta-Carotene. all-trans-Phytofluene + Acceptor <=> all-trans-zeta-Carotene + Reduced acceptor (R04787, EC 1.3.99.28, 1.3.99.29, 1.3.99.31). Catalysed by phytoene desaturase: B1s21122_03935.
(11) all-trans-zeta-Carotene <=> all-trans-Neurosporene. all-trans-zeta-Carotene + Reduced acceptor + Oxygen <=> all-trans-Neurosporene + 2 H2O + Acceptor (R04798, EC 1.3.99.26, 1.3.99.28, 1.3.99.31). Catalysed by phytoene desaturase: B1s21122_03935.
(12) all-trans-Neurosporene <=> Lycopene. all-trans-Neurosporene + Reduced acceptor + Oxygen <=> Lycopene + Acceptor + 2 H2O (R04800, EC 1.3.99.26, 1.3.99.31). Catalysed by phytoene desaturase: B1s21122_03935.

Leucine biosynthesis, 2-oxoisovalerate => 2-oxoisocaproate (module M00432, complete in this genome):
(1) 3-Methyl-2-oxobutanoic acid + Acetyl-CoA <=> alpha-Isopropylmalate. alpha-Isopropylmalate + CoA <=> Acetyl-CoA + 3-Methyl-2-oxobutanoic acid + H2O (R01213, EC 2.3.3.13). Catalysed by 2-isopropylmalate synthase: leuA (B1s21122_01780), B1s21122_04530.
(2) alpha-Isopropylmalate <=> (2R,3S)-3-Isopropylmalate. alpha-Isopropylmalate <=> 2-Isopropylmaleate + H2O (R03968, EC 4.2.1.33). Catalysed by 3-isopropylmalate/(R)-2-methylmalate dehydratase large subunit: leuC (B1s21122_04140); 3-isopropylmalate/(R)-2-methylmalate dehydratase small subunit: leuD (B1s21122_04135). Then: (2R,3S)-3-Isopropylmalate <=> 2-Isopropylmaleate + H2O (R04001, EC 4.2.1.33). Catalysed by 3-isopropylmalate/(R)-2-methylmalate dehydratase large subunit: leuC; 3-isopropylmalate/(R)-2-methylmalate dehydratase small subunit: leuD.
(3) (2R,3S)-3-Isopropylmalate => 4-Methyl-2-oxopentanoate. (2R,3S)-3-Isopropylmalate + NAD+ <=> (2S)-2-Isopropyl-3-oxosuccinate + NADH + H+ (R04426, EC 1.1.1.85). Catalysed by 3-isopropylmalate dehydrogenase: B1s21122_04540. Then: 4-Methyl-2-oxopentanoate + CO2 <=> (2S)-2-Isopropyl-3-oxosuccinate (R01652). Non-enzymatic.

Cysteine biosynthesis, serine => cysteine (module M00021, complete in this genome):
(1) L-Serine <=> O-Acetyl-L-serine. L-Serine + Acetyl-CoA <=> O-Acetyl-L-serine + CoA (R00586, EC 2.3.1.30). Catalysed by serine O-acetyltransferase: cysE (B1s21122_01760).
(2) O-Acetyl-L-serine + Hydrogen sulfide <=> L-Cysteine. O-Acetyl-L-serine + Hydrogen sulfide <=> L-Cysteine + Acetate (R00897, EC 2.5.1.47). Catalysed by cysteine synthase: cysK (B1s21122_01755).

C5 isoprenoid biosynthesis, non-mevalonate pathway (module M00096, partly present):
(1) D-Glyceraldehyde 3-phosphate + Pyruvate <=> 1-Deoxy-D-xylulose 5-phosphate. Pyruvate + D-Glyceraldehyde 3-phosphate <=> 1-Deoxy-D-xylulose 5-phosphate + CO2 (R05636, EC 2.2.1.7). Catalysed by 1-deoxy-D-xylulose-5-phosphate synthase: dxs (B1s21122_02510).
(2) 1-Deoxy-D-xylulose 5-phosphate <=> 2-C-Methyl-D-erythritol 4-phosphate. 2-C-Methyl-D-erythritol 4-phosphate + NADP+ <=> 1-Deoxy-D-xylulose 5-phosphate + NADPH + H+ (R05688, EC 1.1.1.267). Catalysed by 1-deoxy-D-xylulose-5-phosphate reductoisomerase: B1s21122_04440.
(3) 2-C-Methyl-D-erythritol 4-phosphate <=> 4-(Cytidine 5'-diphospho)-2-C-methyl-D-erythritol. 2-C-Methyl-D-erythritol 4-phosphate + CTP <=> 4-(Cytidine 5'-diphospho)-2-C-methyl-D-erythritol + Diphosphate (R05633, EC 2.7.7.60). Catalysed by 2-C-methyl-D-erythritol 4-phosphate cytidylyltransferase / 2-C-methyl-D-erythritol 2,4-cyclodiphosphate synthase: B1s21122_05765.
(4) 4-(Cytidine 5'-diphospho)-2-C-methyl-D-erythritol <=> 2-Phospho-4-(cytidine 5'-diphospho)-2-C-methyl-D-erythritol. 4-(Cytidine 5'-diphospho)-2-C-methyl-D-erythritol + ATP <=> 2-Phospho-4-(cytidine 5'-diphospho)-2-C-methyl-D-erythritol + ADP (R05634, EC 2.7.1.148). Catalysed by 4-diphosphocytidyl-2-C-methyl-D-erythritol kinase: B1s21122_05545.
(5) 2-Phospho-4-(cytidine 5'-diphospho)-2-C-methyl-D-erythritol <=> 2-C-Methyl-D-erythritol 2,4-cyclodiphosphate. 2-Phospho-4-(cytidine 5'-diphospho)-2-C-methyl-D-erythritol <=> 2-C-Methyl-D-erythritol 2,4-cyclodiphosphate + CMP (R05637, EC 4.6.1.12). Catalysed by 2-C-methyl-D-erythritol 4-phosphate cytidylyltransferase / 2-C-methyl-D-erythritol 2,4-cyclodiphosphate synthase: B1s21122_05765.
(6) 2-C-Methyl-D-erythritol 2,4-cyclodiphosphate <=> 1-Hydroxy-2-methyl-2-butenyl 4-diphosphate. 2-C-Methyl-D-erythritol 2,4-cyclodiphosphate + 2 Reduced ferredoxin <=> 1-Hydroxy-2-methyl-2-butenyl 4-diphosphate + H2O + 2 Oxidized ferredoxin (R08689, EC 1.17.7.1). Catalysed by (E)-4-hydroxy-3-methylbut-2-enyl-diphosphate synthase: B1s21122_04430. Alternatively: 1-Hydroxy-2-methyl-2-butenyl 4-diphosphate + H2O + Oxidized flavodoxin <=> 2-C-Methyl-D-erythritol 2,4-cyclodiphosphate + Reduced flavodoxin (R10859, EC 1.17.7.3). Catalysed by (E)-4-hydroxy-3-methylbut-2-enyl-diphosphate synthase: B1s21122_04430.
(7) 1-Hydroxy-2-methyl-2-butenyl 4-diphosphate <=> Isopentenyl diphosphate. 1-Hydroxy-2-methyl-2-butenyl 4-diphosphate + 2 Reduced ferredoxin + 2 H+ <=> Isopentenyl diphosphate + 2 Oxidized ferredoxin + H2O (R05884, EC 1.17.7.4). Catalysed by 4-hydroxy-3-methylbut-2-en-1-yl diphosphate reductase: B1s21122_05390.
(8) Isopentenyl diphosphate <=> Dimethylallyl diphosphate. Reaction R01123. No gene is listed for this step.

Lysine biosynthesis, DAP aminotransferase pathway, aspartate => lysine (module M00527, partly present):
(1) L-Aspartate <=> 4-Phospho-L-aspartate. Reaction R00480 (B1s21122_06035), as in step 1 of module M00018.
(2) 4-Phospho-L-aspartate <=> L-Aspartate 4-semialdehyde. Reaction R02291 (B1s21122_06030), as in step 2 of module M00018.
(3) L-Aspartate 4-semialdehyde <=> (2S,4S)-4-Hydroxy-2,3,4,5-tetrahydrodipicolinate. L-Aspartate 4-semialdehyde + Pyruvate <=> (2S,4S)-4-Hydroxy-2,3,4,5-tetrahydrodipicolinate + H2O (R10147, EC 4.3.3.7). Catalysed by 4-hydroxy-tetrahydrodipicolinate synthase: dapA (B1s21122_04340).
(4) (2S,4S)-4-Hydroxy-2,3,4,5-tetrahydrodipicolinate <=> 2,3,4,5-Tetrahydrodipicolinate. 2,3,4,5-Tetrahydrodipicolinate + NAD+ + H2O <=> (2S,4S)-4-Hydroxy-2,3,4,5-tetrahydrodipicolinate + NADH + H+ (R04198, EC 1.17.1.8). Catalysed by 4-hydroxy-tetrahydrodipicolinate reductase: B1s21122_04365. Alternatively: 2,3,4,5-Tetrahydrodipicolinate + NADP+ + H2O <=> (2S,4S)-4-Hydroxy-2,3,4,5-tetrahydrodipicolinate + NADPH + H+ (R04199, EC 1.17.1.8). Catalysed by 4-hydroxy-tetrahydrodipicolinate reductase: B1s21122_04365.
(5) 2,3,4,5-Tetrahydrodipicolinate <=> LL-2,6-Diaminoheptanedioate. Reaction R07613. No gene is listed for this step.
(6) LL-2,6-Diaminoheptanedioate <=> meso-2,6-Diaminoheptanedioate (R02735, EC 5.1.1.7). Catalysed by diaminopimelate epimerase: dapF (B1s21122_04270).
(7) meso-2,6-Diaminoheptanedioate <=> L-Lysine. meso-2,6-Diaminoheptanedioate <=> L-Lysine + CO2 (R00451, EC 4.1.1.20). Catalysed by diaminopimelate decarboxylase: lysA (B1s21122_05130).

Menaquinone biosynthesis, chorismate (+ polyprenyl-PP) => menaquinol (module M00116, partly present):
(1) Chorismate <=> Isochorismate (R01717, EC 5.4.4.2). Catalysed by menaquinone-specific isochorismate synthase: B1s21122_00595.
(2) Isochorismate <=> 2-Succinyl-5-enolpyruvyl-6-hydroxy-3-cyclohexene-1-carboxylate. Isochorismate + 2-Oxoglutarate <=> 2-Succinyl-5-enolpyruvyl-6-hydroxy-3-cyclohexene-1-carboxylate + CO2 (R08165, EC 2.2.1.9). Catalysed by 2-succinyl-5-enolpyruvyl-6-hydroxy-3-cyclohexene-1-carboxylate synthase: menD (B1s21122_00590).
(3) 2-Succinyl-5-enolpyruvyl-6-hydroxy-3-cyclohexene-1-carboxylate <=> (1R,6R)-6-Hydroxy-2-succinylcyclohexa-2,4-diene-1-carboxylate. Reaction R08166. No gene is listed for this step.
(4) (1R,6R)-6-Hydroxy-2-succinylcyclohexa-2,4-diene-1-carboxylate <=> 2-Succinylbenzoate. 2-Succinylbenzoate + H2O <=> (1R,6R)-6-Hydroxy-2-succinylcyclohexa-2,4-diene-1-carboxylate (R04031, EC 4.2.1.113). Catalysed by o-succinylbenzoate synthase: B1s21122_00585, menC (B1s21122_06120).
(5) 2-Succinylbenzoate <=> 2-Succinylbenzoyl-CoA. ATP + 2-Succinylbenzoate + CoA <=> AMP + Diphosphate + 2-Succinylbenzoyl-CoA (R04030, EC 6.2.1.26). Catalysed by o-succinylbenzoate---CoA ligase: B1s21122_00575.
(6) 2-Succinylbenzoyl-CoA <=> 1,4-Dihydroxy-2-naphthoyl-CoA. 2-Succinylbenzoyl-CoA <=> 1,4-Dihydroxy-2-naphthoyl-CoA + H2O (R07263, EC 4.1.3.36). Catalysed by naphthoate synthase: B1s21122_00580.
(7) 1,4-Dihydroxy-2-naphthoyl-CoA <=> 1,4-Dihydroxy-2-naphthoate. Reaction R07262. No gene is listed for this step.
(8) 1,4-Dihydroxy-2-naphthoate + all-trans-Polyprenyl diphosphate <=> Demethylmenaquinol. all-trans-Polyprenyl diphosphate + 1,4-Dihydroxy-2-naphthoate <=> Demethylmenaquinol + Diphosphate + CO2 (R10757, EC 2.5.1.74). Catalysed by 1,4-dihydroxy-2-naphthoate polyprenyltransferase: B1s21122_00570.
(9) Demethylmenaquinol <=> Menaquinol. Demethylmenaquinol + S-Adenosyl-L-methionine <=> Menaquinol + S-Adenosyl-L-homocysteine (R09736, EC 2.1.1.163). Catalysed by demethylmenaquinone methyltransferase / 2-methoxy-6-polyprenyl-1,4-benzoquinol methylase: B1s21122_00600.

Shikimate pathway, phosphoenolpyruvate + erythrose-4P => chorismate (module M00022, partly present):
(1) Phosphoenolpyruvate + D-Erythrose 4-phosphate <=> 2-Dehydro-3-deoxy-D-arabino-heptonate 7-phosphate. Phosphoenolpyruvate + D-Erythrose 4-phosphate + H2O <=> 2-Dehydro-3-deoxy-D-arabino-heptonate 7-phosphate + Orthophosphate (R01826, EC 2.5.1.54). Catalysed by 3-deoxy-7-phosphoheptulonate synthase: B1s21122_03990.
(2) 2-Dehydro-3-deoxy-D-arabino-heptonate 7-phosphate <=> 3-Dehydroquinate. 2-Dehydro-3-deoxy-D-arabino-heptonate 7-phosphate <=> 3-Dehydroquinate + Orthophosphate (R03083, EC 4.2.3.4). Catalysed by 3-dehydroquinate synthase: aroB (B1s21122_03095).
(3) 3-Dehydroquinate <=> 3-Dehydroshikimate. 3-Dehydroquinate <=> 3-Dehydroshikimate + H2O (R03084, EC 4.2.1.10). Catalysed by 3-dehydroquinate dehydratase II: aroQ (B1s21122_03100).
(4) 3-Dehydroshikimate <=> Shikimate. Reaction R02413. No gene is listed for this step.
(5) Shikimate <=> Shikimate 3-phosphate. ATP + Shikimate <=> ADP + Shikimate 3-phosphate (R02412, EC 2.7.1.71). Catalysed by shikimate kinase: B1s21122_03090.
(6) Shikimate 3-phosphate <=> 5-O-(1-Carboxyvinyl)-3-phosphoshikimate. Phosphoenolpyruvate + Shikimate 3-phosphate <=> Orthophosphate + 5-O-(1-Carboxyvinyl)-3-phosphoshikimate (R03460, EC 2.5.1.19). Catalysed by 3-phosphoshikimate 1-carboxyvinyltransferase: aroA (B1s21122_05295).
(7) 5-O-(1-Carboxyvinyl)-3-phosphoshikimate <=> Chorismate. 5-O-(1-Carboxyvinyl)-3-phosphoshikimate <=> Chorismate + Orthophosphate (R01714, EC 4.2.3.5). Catalysed by chorismate synthase: aroC (B1s21122_03085).

Tryptophan biosynthesis, chorismate => tryptophan (module M00023, partly present):
(1) Chorismate <=> Anthranilate. Chorismate + Ammonia <=> Anthranilate + Pyruvate + H2O (R00985, EC 4.1.3.27). Catalysed by anthranilate synthase component I: B1s21122_03740. Alternatively: Chorismate + L-Glutamine <=> Anthranilate + Pyruvate + L-Glutamate (R00986, EC 4.1.3.27). Catalysed by anthranilate synthase component I: B1s21122_03740.
(2) Anthranilate <=> N-(5-Phospho-D-ribosyl)anthranilate. N-(5-Phospho-D-ribosyl)anthranilate + Diphosphate <=> Anthranilate + 5-Phospho-alpha-D-ribose 1-diphosphate (R01073, EC 2.4.2.18). Catalysed by anthranilate phosphoribosyltransferase: trpD (B1s21122_02800).
(3) N-(5-Phospho-D-ribosyl)anthranilate <=> 1-(2-Carboxyphenylamino)-1-deoxy-D-ribulose 5-phosphate (R03509, EC 5.3.1.24). Catalysed by phosphoribosyl isomerase A: B1s21122_03745.
(4) 1-(2-Carboxyphenylamino)-1-deoxy-D-ribulose 5-phosphate <=> Indoleglycerol phosphate. 1-(2-Carboxyphenylamino)-1-deoxy-D-ribulose 5-phosphate <=> Indoleglycerol phosphate + CO2 + H2O (R03508, EC 4.1.1.48). Catalysed by indole-3-glycerol phosphate synthase: B1s21122_03735.
(5) Indoleglycerol phosphate <=> L-Tryptophan. L-Serine + Indoleglycerol phosphate <=> L-Tryptophan + D-Glyceraldehyde 3-phosphate + H2O (R02722, EC 4.2.1.20). Catalysed by tryptophan synthase alpha chain: B1s21122_03725; tryptophan synthase beta chain: trpB (B1s21122_03730); tryptophan synthase beta chain: B1s21122_02820.

Ornithine-ammonia cycle (module M00978, partly present):
(1) Ammonia <=> L-Glutamine. ATP + L-Glutamate + Ammonia <=> ADP + Orthophosphate + L-Glutamine (R00253, EC 6.3.1.2). Catalysed by glutamine synthetase: B1s21122_01765, glnA (B1s21122_02650).
(2) L-Glutamine <=> Carbamoyl phosphate. 2 ATP + L-Glutamine + HCO3- + H2O <=> 2 ADP + Orthophosphate + L-Glutamate + Carbamoyl phosphate (R00575, EC 6.3.5.5). Catalysed by carbamoyl-phosphate synthase large subunit: carB (B1s21122_03140); carbamoyl-phosphate synthase small subunit: B1s21122_03135.
(3) Carbamoyl phosphate <=> L-Citrulline. Carbamoyl phosphate + L-Ornithine <=> Orthophosphate + L-Citrulline (R01398, EC 2.1.3.3). Catalysed by ornithine carbamoyltransferase: argF (B1s21122_05200).
(4) L-Citrulline <=> N-(L-Arginino)succinate. ATP + L-Citrulline + L-Aspartate <=> AMP + Diphosphate + N-(L-Arginino)succinate (R01954, EC 6.3.4.5). Catalysed by argininosuccinate synthase: B1s21122_05230.
(5) N-(L-Arginino)succinate <=> L-Arginine. N-(L-Arginino)succinate <=> Fumarate + L-Arginine (R01086, EC 4.3.2.1). Catalysed by argininosuccinate lyase: argH (B1s21122_03475).
(6) L-Arginine <=> CO2 + Ammonia. Reaction R13308. No gene is listed for this step.

Glyoxylate cycle (module M00012, partly present):
(1) Acetyl-CoA + Oxaloacetate <=> Citrate. Citrate + CoA <=> Acetyl-CoA + H2O + Oxaloacetate (R00351, EC 2.3.3.1, 2.3.3.5). Catalysed by citrate synthase: B1s21122_05665; 2-methylcitrate synthase: B1s21122_04875.
(2) Citrate <=> cis-Aconitate. Citrate <=> cis-Aconitate + H2O (R01325, EC 4.2.1.3). Catalysed by aconitate hydratase A / 2-methylisocitrate dehydratase: acnA (B1s21122_02505).
(3) cis-Aconitate <=> Isocitrate. Isocitrate <=> cis-Aconitate + H2O (R01900, EC 4.2.1.3). Catalysed by aconitate hydratase A / 2-methylisocitrate dehydratase: acnA.
(4) Isocitrate <=> Glyoxylate. Reaction R00479. No gene is listed for this step.
(5) Acetyl-CoA + Glyoxylate => (S)-Malate. Reaction R00472 or R00473 then R10612. No gene is listed for this step.
(6) (S)-Malate <=> Oxaloacetate. (S)-Malate + NAD+ <=> Oxaloacetate + NADH + H+ (R00342, EC 1.1.1.37). Catalysed by malate dehydrogenase: B1s21122_01105.

Phenylalanine biosynthesis, chorismate => phenylpyruvate => phenylalanine (module M00024, partly present):
(1) Chorismate <=> Prephenate (R01715, EC 5.4.99.5). Catalysed by chorismate mutase: aroH (B1s21122_03400).
(2) Prephenate <=> Phenylpyruvate. Prephenate <=> Phenylpyruvate + H2O + CO2 (R01373, EC 4.2.1.51). Catalysed by prephenate dehydratase: B1s21122_00080.
(3) Phenylpyruvate <=> L-Phenylalanine. L-Phenylalanine + 2-Oxoglutarate <=> Phenylpyruvate + L-Glutamate (R00694, EC 2.6.1.1). Catalysed by aspartate aminotransferase: B1s21122_00735.

C10-C20 isoprenoid biosynthesis, bacteria (module M00364, partly present):
(1) Dimethylallyl diphosphate + Isopentenyl diphosphate <=> Geranyl diphosphate. Dimethylallyl diphosphate + Isopentenyl diphosphate <=> Diphosphate + Geranyl diphosphate (R01658, EC 2.5.1.1). Catalysed by geranylgeranyl diphosphate synthase, type I: B1s21122_03930.
(2) Geranyl diphosphate + Isopentenyl diphosphate <=> trans,trans-Farnesyl diphosphate. Geranyl diphosphate + Isopentenyl diphosphate <=> Diphosphate + trans,trans-Farnesyl diphosphate (R02003, EC 2.5.1.10). Catalysed by geranylgeranyl diphosphate synthase, type I: B1s21122_03930.
(3) trans,trans-Farnesyl diphosphate + Isopentenyl diphosphate <=> Geranylgeranyl diphosphate. trans,trans-Farnesyl diphosphate + Isopentenyl diphosphate <=> Diphosphate + Geranylgeranyl diphosphate (R02061, EC 2.5.1.29). Catalysed by geranylgeranyl diphosphate synthase, type I: B1s21122_03930.

Pantothenate biosynthesis, valine/L-aspartate => pantothenate (module M00119, partly present):
(1) L-Valine <=> 3-Methyl-2-oxobutanoic acid. Reaction R01214 (B1s21122_04535), as in step 5 of module M00019.
(2) 3-Methyl-2-oxobutanoic acid <=> 2-Dehydropantoate. 5,10-Methylenetetrahydrofolate + 3-Methyl-2-oxobutanoic acid + H2O <=> Tetrahydrofolate + 2-Dehydropantoate (R01226, EC 2.1.2.11). Catalysed by 3-methyl-2-oxobutanoate hydroxymethyltransferase: panB (B1s21122_01745).
(3) 2-Dehydropantoate <=> (R)-Pantoate. Reaction R02472. No gene is listed for this step.
(4) New starting compound: L-Aspartate <=> beta-Alanine. Reaction R00489. No gene is listed for this step.
(5) (R)-Pantoate + beta-Alanine <=> Pantothenate. ATP + (R)-Pantoate + beta-Alanine <=> AMP + Diphosphate + Pantothenate (R02473, EC 6.3.2.1). Catalysed by pantoate--beta-alanine ligase: B1s21122_00455.

Further reactions:
  3-Oxo-OPC8-CoA <=> OPC6-CoA. OPC6-CoA + Acetyl-CoA <=> CoA + 3-Oxo-OPC8-CoA (R07891, EC 2.3.1.16). Catalysed by acetyl-CoA acyltransferase: B1s21122_02520.
  3-Oxo-OPC6-CoA <=> OPC4-CoA. OPC4-CoA + Acetyl-CoA <=> CoA + 3-Oxo-OPC6-CoA (R07895, EC 2.3.1.16). Catalysed by acetyl-CoA acyltransferase: B1s21122_02520.
  3-Oxo-OPC4-CoA <=> (+)-7-Isojasmonic acid CoA. (+)-7-Isojasmonic acid CoA + Acetyl-CoA <=> CoA + 3-Oxo-OPC4-CoA (R07899, EC 2.3.1.16). Catalysed by acetyl-CoA acyltransferase: B1s21122_02520.
  Acetyl-CoA <=> Acetoacetyl-CoA. 2 Acetyl-CoA <=> CoA + Acetoacetyl-CoA (R00238, EC 2.3.1.16). Catalysed by acetyl-CoA acyltransferase: B1s21122_02520.
  5-(5-Phospho-D-ribosylaminoformimino)-1-(5-phosphoribosyl)-imidazole-4-carboxamide <=> N-(5'-Phospho-D-1'-ribulosylformimino)-5-amino-1-(5''-phospho-D-ribosyl)-4-imidazolecarboxamide (R04640, EC 5.3.1.16). Catalysed by phosphoribosyl isomerase A: B1s21122_03745.
  L-Glutamate <=> L-Glutamyl-tRNA(Glu). tRNA(Glu) + L-Glutamate + ATP <=> L-Glutamyl-tRNA(Glu) + Diphosphate + AMP (R05578, EC 6.1.1.17). Catalysed by glutamyl-tRNA synthetase: B1s21122_04160.
  (S)-4-Amino-5-oxopentanoate <=> 5-Aminolevulinate. 5-Aminolevulinate <=> (S)-4-Amino-5-oxopentanoate (R02272, EC 5.4.3.8). Catalysed by glutamate-1-semialdehyde 2,1-aminomutase: B1s21122_01460, B1s21122_02825.
  Glyoxylate + L-Glutamate <=> 2-Oxoglutarate + Glycine. Glycine + 2-Oxoglutarate <=> Glyoxylate + L-Glutamate (R00372, EC 2.6.1.-). Catalysed by 2-aminoadipate transaminase: B1s21122_00175.
